Cardiolipin Biosynthesis CL(i-13:0/i-19:0/a-21:0/i-19:0) (SMP0059264, PW060203)

Organism: Homo sapiens
Category: Metabolite Pathway / Disease

Description
Cardiolipin (CL) is an important component of the inner mitochondrial membrane where it constitutes about 20% of the total lipid composition. It is essential for the optimal function of numerous enzymes that are involved in mitochondrial energy metabolism. (Wikipedia) Cardiolipin biosynthesis occurs mainly in the mitochondria, but there also exists an alternative synthesis route for CDP-diacylglycerol that takes place in the endoplasmic reticulum. This second route may supplement this pathway. All membrane-localized enzymes are coloured dark green in the image. First, dihydroxyacetone phosphate (or glycerone phosphate) from glycolysis is used by the cytosolic enzyme glycerol-3-phosphate dehydrogenase [NAD(+)] to synthesize sn-glycerol 3-phosphate. Second, the mitochondrial outer membrane enzyme glycerol-3-phosphate acyltransferase esterifies an acyl-group to the sn-1 position of sn-glycerol 3-phosphate to form 1-acyl-sn-glycerol 3-phosphate (lysophosphatidic acid or LPA). Third, the enzyme 1-acyl-sn-glycerol-3-phosphate acyltransferase converts LPA into phosphatidic acid (PA or 1,2-diacyl-sn-glycerol 3-phosphate) by esterifying an acyl-group to the sn-2 position of the glycerol backbone. PA is then transferred to the inner mitochondrial membrane to continue cardiolipin synthesis. Fourth, magnesium-dependent phosphatidate cytidylyltransferase catalyzes the conversion of PA into CDP-diacylglycerol. Fifth, CDP-diacylglycerol--glycerol-3-phosphate 3-phosphatidyltransferase synthesizes phosphatidylglycerophosphate (PGP). Sixth, phosphatidylglycerophosphatase and protein-tyrosine phosphatase dephosphorylates PGP to form phosphatidylglycerol (PG). Last, cardiolipin synthase catalyzes the synthesis of cardiolipin by transferring a phosphatidyl group from a second CDP-diacylglycerol to PG. It requires a divalent metal cation cofactor. Newly synthesized cardiolipins undergo remodeling, a process carried out by the enzyme tafazzin. A mutated tafazzin gene disrupts this post-synthetic remodeling and causes Barth syndrome (BTHS), an X-linked human disease (PMID: 16973164). BTHS patients seem to lack acyl specificity and consequently, many potential cardiolipin species can exist (PMID: 16226238).

Steps
1. NADH + Dihydroxyacetone phosphate + Hydrogen Ion => NAD + Glycerol 3-phosphate; catalysed by Glycerol-3-phosphate dehydrogenase [NAD(+)], cytoplasmic (GPD1)
2. Isotridecanoyl-CoA + Glycerol 3-phosphate => Coenzyme A + LPA(i-13:0/0:0); catalysed by Glycerol-3-phosphate acyltransferase 1, mitochondrial (GPAM)
3. LPA(i-13:0/0:0) + Isononadecanoyl-CoA => Coenzyme A + PA(i-13:0/i-19:0); catalysed by 1-acyl-sn-glycerol-3-phosphate acyltransferase epsilon (AGPAT5)
4. Cytidine triphosphate + PA(i-13:0/i-19:0) => CDP-DG(i-13:0/i-19:0) + Pyrophosphate; catalysed by Phosphatidate cytidylyltransferase 2 (CDS2); EC 2.7.7.41
5. CDP-DG(i-13:0/i-19:0) + Glycerol 3-phosphate => PGP(i-13:0/i-19:0) + Cytidine monophosphate; catalysed by CDP-diacylglycerol--glycerol-3-phosphate 3-phosphatidyltransferase, mitochondrial (PGS1); EC 2.7.8.5
6. PGP(i-13:0/i-19:0) + Water => PG(i-13:0/i-19:0) + Phosphate; catalysed by Phosphatidylglycerophosphatase and protein-tyrosine phosphatase 1 (PTPMT1)
7. CDP-DG(a-21:0/i-19:0) + PG(i-13:0/i-19:0) => Cytidine monophosphate + CL(i-13:0/i-19:0/a-21:0/i-19:0); catalysed by Cardiolipin synthase (CRLS1)

Linked pathways
Glycolysis via Dihydroxyacetone phosphate

Proteins
Phosphatidate cytidylyltransferase 2 (CDS2, O95674); Cardiolipin synthase (CRLS1, Q9UJA2); CDP-diacylglycerol--glycerol-3-phosphate 3-phosphatidyltransferase, mitochondrial (PGS1, Q32NB8); Glycerol-3-phosphate acyltransferase 1, mitochondrial (GPAM, Q9HCL2); Glycerol-3-phosphate dehydrogenase [NAD(+)], cytoplasmic (GPD1, P21695); Phosphatidylglycerophosphatase and protein-tyrosine phosphatase 1 (PTPMT1, Q8WUK0); 1-acyl-sn-glycerol-3-phosphate acyltransferase epsilon (AGPAT5, Q9NUQ2)

Metabolites
CDP-DG(a-21:0/i-19:0); CDP-DG(i-13:0/i-19:0); CL(i-13:0/i-19:0/a-21:0/i-19:0); Coenzyme A; Cytidine monophosphate; Cytidine triphosphate; Dihydroxyacetone phosphate; Glycerol 3-phosphate; Hydrogen Ion; Isononadecanoyl-CoA; Isotridecanoyl-CoA; LPA(i-13:0/0:0); NAD; NADH; PA(i-13:0/i-19:0); PG(i-13:0/i-19:0); PGP(i-13:0/i-19:0); Phosphate; Pyrophosphate; Water

References
PMID 16678169, PMID 21173190, PMID 22409430, PMID 18238778, PMID 16460752, PMID 24549054, PMID 7772607, PMID 14702039, PMID 17974005